Metabolism of xenobiotics by cytochrome P450 in Clostridium baratii str. Sullivan
Subsystem of 1415775.6 (emmamglass/PATHGENN), a genome-scale metabolic model of Clostridium baratii str. Sullivan. It holds 20 reactions and 2 genes.
The model file names no subsystems; reactions are grouped by the subsystem or pathway that their identifiers have in BiGG, VMH, KEGG or MetaCyc, so a group may be only a fragment of its pathway.
Gene identifiers with a prefix, such as tma:TM0920, appear to be sequence matches in KEGG and can belong to other species.

- Chloral hydrate + NADH + H+ <-> Trichloroethanol + H2O + NAD in the cytosol. Trichloroethanol:NAD+ oxidoreductase (EC 1.1.1.1), encoded by tma:TM0920.
- 2,3-Epoxyaflatoxin B1 + GSH <-> Aflatoxin B1exo-8,9-epoxide-GSH in the cytosol. glutathione-S-transferase (EC 2.5.1.18), encoded by abs:AZOBR_p1130155.
- 2,2-Dichlorooxirane + GSH <-> 2-(S-Glutathionyl)acetyl chloride + H+ + Cl- in the cytosol. 1,1-Dichloroethylene-Epoxide:Glutathione S-(Chloroepoxyethyl)Transferase [2-(S-Glutathionyl)Acetyl-Chloride-Forming] (EC 2.5.1.18), encoded by abs:AZOBR_p1130155.
- TCE + GSH <-> DCVG + H+ + Cl- in the cytosol. Trichloroethene:Glutathione S-(1,2-Dichlorovinyl)Transferase (EC 2.5.1.18), encoded by abs:AZOBR_p1130155.
- GSH + 2-(S-Glutathionyl)acetyl chloride <-> 2-(S-Glutathionyl)acetyl glutathione + H+ + Cl- in the cytosol. 2-(S-Glutathionyl)Acetyl-Chloride:Glutathione 2-(S-Glutathionyl)Acetyltransferase (EC 2.5.1.18), encoded by abs:AZOBR_p1130155.
- Chloroacetyl chloride + GSH <-> S-(2-Chloroacetyl)glutathione + H+ + Cl- in the cytosol. Chloroacetyl-Chloride:Glutathione S-Chloroacetyltransferase (EC 2.5.1.18), encoded by abs:AZOBR_p1130155.
- 1-Nitronaphthalene-5,6-oxide + GSH <-> 1-Nitro-5-hydroxy-6-glutathionyl-5,6-dihydronaphthalene in the cytosol. 1-Nitro-5-Hydroxy-6-Glutathionyl-5,6-Dihydronaphthalene Glutathione-Lyase (Epoxide-Forming) (EC 2.5.1.18), encoded by abs:AZOBR_p1130155.
- 1-Nitronaphthalene-7,8-oxide + GSH <-> 1-Nitro-7-hydroxy-8-glutathionyl-7,8-dihydronaphthalene in the cytosol. 1-Nitro-7-Hydroxy-8-Glutathionyl-7,8-Dihydronaphthalene Glutathione-Lyase (Epoxide-Forming) (EC 2.5.1.18), encoded by abs:AZOBR_p1130155.
- Bromobenzene-2,3-oxide + GSH <-> 2,3-Dihydro-2-S-glutathionyl-3-hydroxy bromobenzene in the cytosol. 2,3-Dihydro-2-S-Glutathionyl-3-Hydroxy Bromobenzene Glutathione-Lyase (Epoxide-Forming) (EC 2.5.1.18), encoded by abs:AZOBR_p1130155.
- Benzo[a]pyrene-cis-7,8-dihydrodiol + GSH <-> 7,8-Dihydro-7-hydroxy-8-S-glutathionyl-benzo[a]pyrene + H2O in the cytosol. 7,8-dihydro-7-hydroxy-8-S-glutathionyl-benzo[a]pyrene hydrolase (EC 2.5.1.18), encoded by abs:AZOBR_p1130155.
- (1S,2R)-Naphthalene epoxide + GSH <-> (1S)-Hydroxy-(2S)-glutathionyl-1,2-dihydronaphthalene in the cytosol. (1S)-Hydroxy-(2S)-Glutathionyl-1,2-Dihydronaphthalene Glutathione-Lyase (Epoxide-Forming) (EC 2.5.1.18), encoded by abs:AZOBR_p1130155.
- 2,2-Dichloroacetaldehyde + GSH <-> S-(2,2-Dichloro-1-hydroxy)ethyl glutathione in the cytosol. S-(2,2-Dichloro-1-Hydroxy)Ethyl-Glutathione 2,2-Dichloroacetaldehyde-Lyase (Glutathione-Forming) (EC 2.5.1.18), encoded by abs:AZOBR_p1130155.
- Benzo[a]pyrene-4,5-oxide + GSH <-> 4,5-Dihydro-4-hydroxy-5-S-glutathionyl-benzo[a]pyrene in the cytosol. 4,5-Dihydro-4-Hydroxy-5-S-Glutathionyl-Benzo[A]Pyrene Glutathione-Lyase (Epoxide-Forming) (EC 2.5.1.18), encoded by abs:AZOBR_p1130155.
- 2-Bromoacetaldehyde + GSH <-> HBr + S-(Formylmethyl)glutathione + H+ in the cytosol. 2-Bromoacetaldehyde:Glutathione S-(Formylmethyl)Transferase (EC 2.5.1.18), encoded by abs:AZOBR_p1130155.
- 1,2-Dibromoethane + GSH <-> Glutathione episulfonium ion + H+ + 2 HBr in the cytosol. 1,2-Dibromoethane:Glutathione Ethylenetransferase (EC 2.5.1.18), encoded by abs:AZOBR_p1130155.
- GSH + (1S,2R)-Naphthalene epoxide <-> (1R)-Glutathionyl-(2R)-hydroxy-1,2-dihydronaphthalene in the cytosol. (1R)-Glutathionyl-(2R)-Hydroxy-1,2-Dihydronaphthalene Glutathione-Lyase (Epoxide-Forming) (EC 2.5.1.18), encoded by abs:AZOBR_p1130155.
- Bromobenzene-3,4-oxide + GSH <-> 3,4-Dihydro-3-hydroxy-4-S-glutathionyl bromobenzene in the cytosol. 3,4-Dihydro-3-Hydroxy-4-S-Glutathionyl Bromobenzene Glutathione-Lyase (Epoxide-Forming) (EC 2.5.1.18), encoded by abs:AZOBR_p1130155.
- GSH + 1-Nitronaphthalene-5,6-oxide <-> 1-Nitro-5-glutathionyl-6-hydroxy-5,6-dihydronaphthalene in the cytosol. 1-Nitro-5-Glutathionyl-6-Hydroxy-5,6-Dihydronaphthalene Glutathione-Lyase (Epoxide-Forming) (EC 2.5.1.18), encoded by abs:AZOBR_p1130155.
- (1R,2S)-Naphthalene epoxide + GSH <-> (1R)-Hydroxy-(2R)-glutathionyl-1,2-dihydronaphthalene in the cytosol. (1R)-Hydroxy-(2R)-Glutathionyl-1,2-Dihydronaphthalene Glutathione-Lyase (Epoxide-Forming) (EC 2.5.1.18), encoded by abs:AZOBR_p1130155.
- GSH + 1-Nitronaphthalene-7,8-oxide <-> 1-Nitro-7-glutathionyl-8-hydroxy-7,8-dihydronaphthalene in the cytosol. 1-Nitro-7-Glutathionyl-8-Hydroxy-7,8-Dihydronaphthalene Glutathione-Lyase (Epoxide-Forming) (EC 2.5.1.18), encoded by abs:AZOBR_p1130155.

Genes: tma:TM0920, abs:AZOBR_p1130155